# Cardiolipin Biosynthesis CL(11:0/14:0/i-14:0/a-21:0) (PW185872)

Organism: Homo sapiens
Category: Metabolic

## Summary
Cardiolipin (CL) is an important component of the inner mitochondrial membrane where it constitutes about 20% of the total lipid composition. It is essential for the optimal function of numerous enzymes that are involved in mitochondrial energy metabolism (Wikipedia). Cardiolipin biosynthesis occurs mainly in the mitochondria, but there also exists an alternative synthesis route for CDP-diacylglycerol that takes place in the endoplasmic reticulum. This second route may supplement this pathway. All membrane-localized enzymes are coloured dark green in the image. First, dihydroxyacetone phosphate (or glycerone phosphate) from glycolysis is used by the cytosolic enzyme glycerol-3-phosphate dehydrogenase [NAD(+)] to synthesize sn-glycerol 3-phosphate. Second, the mitochondrial outer membrane enzyme glycerol-3-phosphate acyltransferase esterifies an acyl-group to the sn-1 position of sn-glycerol 3-phosphate to form 1-acyl-sn-glycerol 3-phosphate (lysophosphatidic acid or LPA). Third, the enzyme 1-acyl-sn-glycerol-3-phosphate acyltransferase converts LPA into phosphatidic acid (PA or 1,2-diacyl-sn-glycerol 3-phosphate) by esterifying an acyl-group to the sn-2 position of the glycerol backbone. PA is then transferred to the inner mitochondrial membrane to continue cardiolipin synthesis. Fourth, magnesium-dependent phosphatidate cytidylyltransferase catalyzes the conversion of PA into CDP-diacylglycerol. Fifth, CDP-diacylglycerol--glycerol-3-phosphate 3-phosphatidyltransferase synthesizes phosphatidylglycerophosphate (PGP). Sixth, phosphatidylglycerophosphatase and protein-tyrosine phosphatase dephosphorylates PGP to form phosphatidylglycerol (PG). Last, cardiolipin synthase catalyzes the synthesis of cardiolipin by transferring a phosphatidyl group from a second CDP-diacylglycerol to PG. It requires a divalent metal cation cofactor.

## Proteins
Glycerol-3-phosphate dehydrogenase [NAD(+)], cytoplasmic (GPD1, P21695); 1-Acyl-sn-glycerol-3-phosphate acyltransferase epsilon (AGPAT5, Q9NUQ2); Phosphatidate cytidylyltransferase 2 (CDS2, O95674); CDP-diacylglycerol--glycerol-3-phosphate 3-phosphatidyltransferase, mitochondrial (PGS1, Q32NB8); Phosphatidylglycerophosphatase and protein-tyrosine phosphatase 1 (PTPMT1, Q8WUK0); Cardiolipin synthase (CRLS1, Q9UJA2); Glycerol-3-phosphate acyltransferase

## Genes in the diagram
GPAM

## Metabolites
CDP-DG(i-14:0/a-21:0); Coenzyme A; Cytidine monophosphate; Cytidine triphosphate; Dihydroxyacetone phosphate; Glycerol 3-phosphate; Hydrogen Ion; NAD; NADH; PG(16:0/16:0); Phosphate; Pyrophosphate; Tetradecanoyl-CoA ; Undecanoyl-CoA; Water

## Reactions among these elements
1. Dihydroxyacetone phosphate + NADH => Glycerol 3-phosphate + NAD; enzyme: Glycerol-3-phosphate dehydrogenase [NAD(+)], cytoplasmic (GPD1)

## References
PMID 16678169, PMID 21173190, PMID 22409430, PMID 16460752